Achromobacter xylosoxidans GCA_034424925.1 (cristalzucsd/Achromobacter_xylosoxidans): Nitrogen metabolism
Organism: Achromobacter xylosoxidans
17 reactions and 18 genes.
The model file names no subsystems; reactions are grouped by the subsystem or pathway that their identifiers have in BiGG, VMH, KEGG or MetaCyc, so a group may be only a fragment of its pathway.

1. Nitric oxide dioxygenase, EC 1.14.12.17
   2 O2 + 2 Nitric oxide + NADPH => H+ + NADP+ + 2 Nitrate  (cytoplasm)
   Genes: G_MDZ5616053__46__1
   Rhea 19465, 19467; KEGG R05725; MetaNetX MNXR101997

2. Nitrate reductase (NADH), EC 1.7.1.2
   H+ + NADH + Nitrate <=> NAD+ + H2O + Nitrite  (cytoplasm)
   Genes: G_MDZ5613726__46__1 and G_MDZ5613726__46__1
   Rhea 17913.0; KEGG R00794; MetaNetX MNXR101964

3. Nitrate reductase (NADH), EC 1.7.1.4
   5 H+ + 3 NADPH + Nitrite <=> Ammonium + 3 NADP+ + 2 H2O  (cytoplasm)
   Genes: G_MDZ5613724__46__1 and G_MDZ5613725__46__1

4. Nitric oxide dioxygenase, EC 1.14.12.17
   2 O2 + 2 Nitric oxide + NADH => H+ + NAD+ + 2 Nitrate  (cytoplasm)
   Genes: G_MDZ5616053__46__1
   Rhea 19472, 19469; KEGG R05724; MetaNetX MNXR101996

5. Phenethylamine oxidase, EC 1.4.3.4, 1.4.3.22, 1.4.3.21, 1.4.3.6
   Phenethylamine + H2O + O2 => Ammonium + Phenylacetaldehyde + Hydrogen peroxide  (periplasm)
   Rhea 25268, 25267; KEGG R02613; MetaNetX MNXR102461

6. Nitrate reductase (Ubiquinol-8)
   H2O [periplasm] + Nitrite [periplasm] + Ubiquinone-8 [cytoplasm] <=> Ubiquinol-8 [cytoplasm] + Nitrate [periplasm]
   Rhea 29126, 29125; MetaNetX MNXR101987

7. Formamidase, EC 3.5.1.49
   H2O + Formamide => Ammonium + Formate  (cytoplasm)
   Genes: G_MDZ5614988__46__1

8. Urea carboxylase, EC 6.3.4.6
   Urea + ATP + Bicarbonate <=> H+ + ADP + Phosphate + Allophanate  (cytoplasm)
   Genes: G_MDZ5613575__46__1

9. Allophanate hydrolase, EC 3.5.1.54
   3 H+ + H2O + Allophanate <=> 2 Ammonium + 2 CO2  (cytoplasm)
   Genes: ((G_MDZ5617972__46__1 or G_MDZ5617570__46__1) and (G_MDZ5617569__46__1 or G_MDZ5617973__46__1)) or G_MDZ5613576__46__1

10. Allantoinase, EC 3.5.2.5
   H2O + Allantoin => H+ + Allantoate  (cytoplasm)
   Genes: G_MDZ5613092__46__1
   Rhea 30822, 30821; MetaNetX MNXR95769

11. Allantoate amidinohydrolase
   2 H+ + H2O + Allantoate => Ammonium + S-ureidoglycine + CO2  (cytoplasm)
   Genes: G_MDZ5616145__46__1

12. Ureidoglycine aminohydrolase
   H2O + S-ureidoglycine => Ammonium + (-)-Ureidoglycolate  (cytoplasm)

13. Ureidoglycolate hydrolase, EC 3.5.3.19, 3.5.1.116
   2 H+ + H2O + (-)-Ureidoglycolate => Glyoxylate + 2 Ammonium + CO2  (cytoplasm)
   Rhea 19811, 19810; KEGG R00469; MetaNetX MNXR105091

14. Carbamate kinase, EC 2.7.2.2
   Ammonium + ATP + CO2 <=> 2 H+ + ADP + Carbamoyl phosphate  (cytoplasm)
   Genes: G_MDZ5613821__46__1
   Rhea 10154, 10152; KEGG R00150; MetaNetX MNXR96482

15. Cyanate aminohydrolase, EC 4.2.1.104
   3 H+ + Cyanate + Bicarbonate => Ammonium + 2 CO2  (cytoplasm)
   Genes: G_MDZ5615152__46__1
   Rhea 11123, 11122; KEGG R10079; MetaNetX MNXR138188

16. Oxamate transcarbamoylase, EC 2.1.3.5
   Phosphate + Oxalureate => Oxamate + Carbamoyl phosphate  (cytoplasm)
   Genes: G_MDZ5617928__46__1
   Rhea 22986, 22985; KEGG R02937; MetaNetX MNXR102236

17. NADH:flavorubredoxin oxidoreductase, EC 1.7.1.14
   H+ + 2 Nitric oxide + NADH => NAD+ + Nitrous oxide + H2O  (cytoplasm)
   Genes: G_MDZ5614049__46__1 and G_MDZ5619114__46__1
   Rhea 29610, 29609; KEGG R02492; MetaNetX MNXR101954

Genes: G_MDZ5616053__46__1, G_MDZ5617972__46__1, G_MDZ5617570__46__1, G_MDZ5617569__46__1, G_MDZ5617973__46__1, G_MDZ5613576__46__1, G_MDZ5614988__46__1, G_MDZ5613575__46__1, G_MDZ5613092__46__1, G_MDZ5613821__46__1, G_MDZ5616145__46__1, G_MDZ5613726__46__1, G_MDZ5615152__46__1, G_MDZ5613724__46__1, G_MDZ5613725__46__1, G_MDZ5617928__46__1, G_MDZ5614049__46__1, G_MDZ5619114__46__1